v4.1.2 (Halion1/dFBA-Y.lipo): Sphingolipid metabolism
Organism: Yarrowia lipolytica
80 reactions and 10 genes.

reaction | equation | compartment | EC | gene rule | PMID
IPS phospholipase C | H2O + mannosylinositol phosphorylceramide A (C24) -> ceramide-1 (C24) + mannose-1D-myo-inositol 1-phosphate | endoplasmic reticulum | 3.1.4.- | YALI0D18458g | 11006294, 18296751
ceramide-1 hydroxylase (24C) | ceramide-1 (C24) + H+ + NADPH + oxygen -> ceramide-2 (C24) + H2O + NADP(+) | endoplasmic reticulum | 1.-.-.- | YALI0E17347g | 18296751, 9368039
dihydroceramidase | ceramide-2 (C24) -> lignoceric acid + phytosphingosine | endoplasmic reticulum | 3.5.1.- | YALI0D20262g | 10900202, 18296751
dihydroceramidase | lignoceric acid + sphinganine <-> ceramide-1 (C24) | endoplasmic reticulum | 3.5.1.- | YALI0D20262g | 10900202, 18296751
phytoceramidase | lignoceric acid + phytosphingosine -> ceramide-2 (C24) | endoplasmic reticulum | 3.5.1.- | YALI0D20262g | 10702247, 18296751
ceramide-2 synthase (24C) | phytosphingosine + tetracosanoyl-CoA -> ceramide-2 (C24) + CoA + H+ | endoplasmic reticulum | 2.3.1.24 | YALI0F06424g | 11387200, 15692566, 18296751
ceramide-2 synthase (26C) | hexacosanoyl-CoA + phytosphingosine -> ceramide-2 (C26) + CoA + H+ | endoplasmic reticulum | 2.3.1.24 | YALI0F06424g | 11387200, 15692566, 18296751
dihydroceramidase | ceramide-2 (C26) -> cerotic acid + phytosphingosine | endoplasmic reticulum | 3.5.1.- | YALI0D20262g | 10900202, 18296751
dihydroceramidase | cerotic acid + sphinganine <-> ceramide-1 (C26) | endoplasmic reticulum | 3.5.1.- | YALI0D20262g | 10900202, 18296751
ceramide-1 hydroxylase (26C) | ceramide-1 (C26) + H+ + NADPH + oxygen -> ceramide-2 (C26) + H2O + NADP(+) | endoplasmic reticulum | 1.-.-.- | YALI0E17347g | 18296751, 9368039
sphingolipid long chain base kinase (phytosphingosine) | ATP + phytosphingosine -> ADP + H+ + phytosphingosine 1-phosphate | endoplasmic reticulum | 2.7.1.91 | YALI0B11154g | 18296751, 9677363
Phytosphingosine phosphate lyase | phytosphingosine 1-phosphate -> 2-hydroxyhexadecanal + O-phosphoethanolamine | endoplasmic reticulum | 4.1.2.27 | YALI0E28237g | 18296751, 9334171
sphingoid base-phosphate phosphatase (phytosphingosine 1-phosphate) | H2O + phytosphingosine 1-phosphate -> phosphate + phytosphingosine | endoplasmic reticulum | 3.1.3.- | YALI0E21197g | 18296751, 9353337, 9419344
IPS phospholipase C | H2O + mannosylinositol phosphorylceramide A (C26) -> ceramide-1 (C26) + mannose-1D-myo-inositol 1-phosphate | endoplasmic reticulum | 3.1.4.- | YALI0D18458g | 11006294, 18296751
IPS phospholipase C | H2O + mannosylinositol phosphorylceramide B' (C24) -> ceramide-2' (C24) + mannose-1D-myo-inositol 1-phosphate | endoplasmic reticulum | 3.1.4.- | YALI0D18458g | 11006294, 18296751
IPS phospholipase C | H2O + mannosylinositol phosphorylceramide B' (C26) -> ceramide-2' (C26) + mannose-1D-myo-inositol 1-phosphate | endoplasmic reticulum | 3.1.4.- | YALI0D18458g | 11006294, 18296751
IPS phospholipase C | H2O + mannosylinositol phosphorylceramide B (C24) -> ceramide-2 (C24) + mannose-1D-myo-inositol 1-phosphate | endoplasmic reticulum | 3.1.4.- | YALI0D18458g | 11006294, 18296751
IPS phospholipase C | H2O + mannosylinositol phosphorylceramide B (C26) -> ceramide-2 (C26) + mannose-1D-myo-inositol 1-phosphate | endoplasmic reticulum | 3.1.4.- | YALI0D18458g | 11006294, 18296751
IPS phospholipase C | H2O + mannosylinositol phosphorylceramide C (C24) -> ceramide-3 (C24) + mannose-1D-myo-inositol 1-phosphate | endoplasmic reticulum | 3.1.4.- | YALI0D18458g | 11006294, 18296751
IPS phospholipase C | H2O + mannosylinositol phosphorylceramide C (C26) -> ceramide-3 (C26) + mannose-1D-myo-inositol 1-phosphate | endoplasmic reticulum | 3.1.4.- | YALI0D18458g | 11006294, 18296751
IPS phospholipase C | H2O + mannosylinositol phosphorylceramide D (C24) -> ceramide-4 (C24) + mannose-1D-myo-inositol 1-phosphate | endoplasmic reticulum | 3.1.4.- | YALI0D18458g | 11006294, 18296751
IPS phospholipase C | H2O + mannosylinositol phosphorylceramide D (C26) -> ceramide-4 (C26) + mannose-1D-myo-inositol 1-phosphate | endoplasmic reticulum | 3.1.4.- | YALI0D18458g | 11006294, 18296751
IPS phospholipase C | H2O + inositol phosphomannosylinositol phosphoceramide A (C24) -> ceramide-1 (C24) + mannose-(1D-myo-inositol 1-phosphate)2 | endoplasmic reticulum | 3.1.4.- | YALI0D18458g | 11006294, 18296751
IPS phospholipase C | H2O + inositol phosphomannosylinositol phosphoceramide A (C26) -> ceramide-1 (C26) + mannose-(1D-myo-inositol 1-phosphate)2 | endoplasmic reticulum | 3.1.4.- | YALI0D18458g | 11006294, 18296751
IPS phospholipase C | H2O + inositol phosphomannosylinositol phosphoceramide B' (C24) -> ceramide-2' (C24) + mannose-(1D-myo-inositol 1-phosphate)2 | endoplasmic reticulum | 3.1.4.- | YALI0D18458g | 11006294, 18296751
IPS phospholipase C | H2O + inositol phosphomannosylinositol phosphoceramide B' (C26) -> ceramide-2' (C26) + mannose-(1D-myo-inositol 1-phosphate)2 | endoplasmic reticulum | 3.1.4.- | YALI0D18458g | 11006294, 18296751
IPS phospholipase C | H2O + inositol phosphomannosylinositol phosphoceramide B (C24) -> ceramide-2 (C24) + mannose-(1D-myo-inositol 1-phosphate)2 | endoplasmic reticulum | 3.1.4.- | YALI0D18458g | 11006294, 18296751
IPS phospholipase C | H2O + inositol phosphomannosylinositol phosphoceramide B (C26) -> ceramide-2 (C26) + mannose-(1D-myo-inositol 1-phosphate)2 | endoplasmic reticulum | 3.1.4.- | YALI0D18458g | 11006294, 18296751
IPS phospholipase C | H2O + inositol phosphomannosylinositol phosphoceramide C (C24) -> ceramide-3 (C24) + mannose-(1D-myo-inositol 1-phosphate)2 | endoplasmic reticulum | 3.1.4.- | YALI0D18458g | 11006294, 18296751
IPS phospholipase C | H2O + inositol phosphomannosylinositol phosphoceramide C (C26) -> ceramide-3 (C26) + mannose-(1D-myo-inositol 1-phosphate)2 | endoplasmic reticulum | 3.1.4.- | YALI0D18458g | 11006294, 18296751
IPS phospholipase C | H2O + inositol phosphomannosylinositol phosphoceramide D (C24) -> ceramide-4 (C24) + mannose-(1D-myo-inositol 1-phosphate)2 | endoplasmic reticulum | 3.1.4.- | YALI0D18458g | 11006294, 18296751
IPS phospholipase C | H2O + inositol phosphomannosylinositol phosphoceramide D (C26) -> ceramide-4 (C26) + mannose-(1D-myo-inositol 1-phosphate)2 | endoplasmic reticulum | 3.1.4.- | YALI0D18458g | 11006294, 18296751
IPS phospholipase C | H2O + inositol-P-ceramide A (C24) -> 1D-myo-inositol 3-phosphate + ceramide-1 (C24) | mitochondrion | 3.1.4.- | YALI0D18458g | 17880915, 18296751
IPS phospholipase C | H2O + inositol-P-ceramide A (C26) -> 1D-myo-inositol 3-phosphate + ceramide-1 (C26) | mitochondrion | 3.1.4.- | YALI0D18458g | 17880915, 18296751
IPS phospholipase C | H2O + inositol-P-ceramide B' (C24) -> 1D-myo-inositol 3-phosphate + ceramide-2' (C24) | mitochondrion | 3.1.4.- | YALI0D18458g | 17880915, 18296751
IPS phospholipase C | H2O + inositol-P-ceramide B' (C26) -> 1D-myo-inositol 3-phosphate + ceramide-2' (C26) | mitochondrion | 3.1.4.- | YALI0D18458g | 17880915, 18296751
IPS phospholipase C | H2O + inositol-P-ceramide B (C24) -> 1D-myo-inositol 3-phosphate + ceramide-2 (C24) | mitochondrion | 3.1.4.- | YALI0D18458g | 17880915, 18296751
IPS phospholipase C | H2O + inositol-P-ceramide B (C26) -> 1D-myo-inositol 3-phosphate + ceramide-2 (C26) | mitochondrion | 3.1.4.- | YALI0D18458g | 17880915, 18296751
IPS phospholipase C | H2O + inositol-P-ceramide C (C24) -> 1D-myo-inositol 3-phosphate + ceramide-3 (C24) | mitochondrion | 3.1.4.- | YALI0D18458g | 17880915, 18296751
IPS phospholipase C | H2O + inositol-P-ceramide C (C26) -> 1D-myo-inositol 3-phosphate + ceramide-3 (C26) | mitochondrion | 3.1.4.- | YALI0D18458g | 17880915, 18296751
IPS phospholipase C | H2O + inositol-P-ceramide D (C24) -> 1D-myo-inositol 3-phosphate + ceramide-4 (C24) | mitochondrion | 3.1.4.- | YALI0D18458g | 17880915, 18296751
IPS phospholipase C | H2O + inositol-P-ceramide D (C26) -> 1D-myo-inositol 3-phosphate + ceramide-4 (C26) | mitochondrion | 3.1.4.- | YALI0D18458g | 17880915, 18296751
IPS phospholipase C | H2O + mannosylinositol phosphorylceramide A (C24) -> ceramide-1 (C24) + mannose-1D-myo-inositol 1-phosphate | mitochondrion | 3.1.4.- | YALI0D18458g | 17880915, 18296751
IPS phospholipase C | H2O + mannosylinositol phosphorylceramide A (C26) -> ceramide-1 (C26) + mannose-1D-myo-inositol 1-phosphate | mitochondrion | 3.1.4.- | YALI0D18458g | 17880915, 18296751
IPS phospholipase C | H2O + mannosylinositol phosphorylceramide B' (C24) -> ceramide-2' (C24) + mannose-1D-myo-inositol 1-phosphate | mitochondrion | 3.1.4.- | YALI0D18458g | 17880915, 18296751
IPS phospholipase C | H2O + mannosylinositol phosphorylceramide B' (C26) -> ceramide-2' (C26) + mannose-1D-myo-inositol 1-phosphate | mitochondrion | 3.1.4.- | YALI0D18458g | 17880915, 18296751
IPS phospholipase C | H2O + mannosylinositol phosphorylceramide B (C24) -> ceramide-2 (C24) + mannose-1D-myo-inositol 1-phosphate | mitochondrion | 3.1.4.- | YALI0D18458g | 17880915, 18296751
IPS phospholipase C | H2O + mannosylinositol phosphorylceramide B (C26) -> ceramide-2 (C26) + mannose-1D-myo-inositol 1-phosphate | mitochondrion | 3.1.4.- | YALI0D18458g | 17880915, 18296751
IPS phospholipase C | H2O + mannosylinositol phosphorylceramide C (C24) -> ceramide-3 (C24) + mannose-1D-myo-inositol 1-phosphate | mitochondrion | 3.1.4.- | YALI0D18458g | 17880915, 18296751
IPS phospholipase C | H2O + mannosylinositol phosphorylceramide C (C26) -> ceramide-3 (C26) + mannose-1D-myo-inositol 1-phosphate | mitochondrion | 3.1.4.- | YALI0D18458g | 17880915, 18296751
IPS phospholipase C | H2O + mannosylinositol phosphorylceramide D (C24) -> ceramide-4 (C24) + mannose-1D-myo-inositol 1-phosphate | mitochondrion | 3.1.4.- | YALI0D18458g | 17880915, 18296751
IPS phospholipase C | H2O + mannosylinositol phosphorylceramide D (C26) -> ceramide-4 (C26) + mannose-1D-myo-inositol 1-phosphate | mitochondrion | 3.1.4.- | YALI0D18458g | 17880915, 18296751
IPS phospholipase C | H2O + inositol phosphomannosylinositol phosphoceramide A (C24) -> ceramide-1 (C24) + mannose-(1D-myo-inositol 1-phosphate)2 | mitochondrion | 3.1.4.- | YALI0D18458g | 17880915, 18296751
IPS phospholipase C | H2O + inositol phosphomannosylinositol phosphoceramide A (C26) -> ceramide-1 (C26) + mannose-(1D-myo-inositol 1-phosphate)2 | mitochondrion | 3.1.4.- | YALI0D18458g | 17880915, 18296751
IPS phospholipase C | H2O + inositol phosphomannosylinositol phosphoceramide B' (C24) -> ceramide-2' (C24) + mannose-(1D-myo-inositol 1-phosphate)2 | mitochondrion | 3.1.4.- | YALI0D18458g | 17880915, 18296751
IPS phospholipase C | H2O + inositol phosphomannosylinositol phosphoceramide B' (C26) -> ceramide-2' (C26) + mannose-(1D-myo-inositol 1-phosphate)2 | mitochondrion | 3.1.4.- | YALI0D18458g | 17880915, 18296751
IPS phospholipase C | H2O + inositol phosphomannosylinositol phosphoceramide B (C24) -> ceramide-2 (C24) + mannose-(1D-myo-inositol 1-phosphate)2 | mitochondrion | 3.1.4.- | YALI0D18458g | 17880915, 18296751
IPS phospholipase C | H2O + inositol phosphomannosylinositol phosphoceramide B (C26) -> ceramide-2 (C26) + mannose-(1D-myo-inositol 1-phosphate)2 | mitochondrion | 3.1.4.- | YALI0D18458g | 17880915, 18296751
IPS phospholipase C | H2O + inositol phosphomannosylinositol phosphoceramide C (C24) -> ceramide-3 (C24) + mannose-(1D-myo-inositol 1-phosphate)2 | mitochondrion | 3.1.4.- | YALI0D18458g | 17880915, 18296751
IPS phospholipase C | H2O + inositol phosphomannosylinositol phosphoceramide C (C26) -> ceramide-3 (C26) + mannose-(1D-myo-inositol 1-phosphate)2 | mitochondrion | 3.1.4.- | YALI0D18458g | 17880915, 18296751
IPS phospholipase C | H2O + inositol phosphomannosylinositol phosphoceramide D (C24) -> ceramide-4 (C24) + mannose-(1D-myo-inositol 1-phosphate)2 | mitochondrion | 3.1.4.- | YALI0D18458g | 17880915, 18296751
IPS phospholipase C | H2O + inositol phosphomannosylinositol phosphoceramide D (C26) -> ceramide-4 (C26) + mannose-(1D-myo-inositol 1-phosphate)2 | mitochondrion | 3.1.4.- | YALI0D18458g | 17880915, 18296751
IPS phospholipase C | H2O + inositol-P-ceramide A (C24) -> 1D-myo-inositol 1-phosphate + ceramide-1 (C24) | endoplasmic reticulum | 3.1.4.- | YALI0D18458g | 11006294, 18296751
IPS phospholipase C | H2O + inositol-P-ceramide A (C26) -> 1D-myo-inositol 1-phosphate + ceramide-1 (C26) | endoplasmic reticulum | 3.1.4.- | YALI0D18458g | 11006294, 18296751
IPS phospholipase C | H2O + inositol-P-ceramide B' (C24) -> 1D-myo-inositol 1-phosphate + ceramide-2' (C24) | endoplasmic reticulum | 3.1.4.- | YALI0D18458g | 11006294, 18296751
IPS phospholipase C | H2O + inositol-P-ceramide B' (C26) -> 1D-myo-inositol 1-phosphate + ceramide-2' (C26) | endoplasmic reticulum | 3.1.4.- | YALI0D18458g | 11006294, 18296751
IPS phospholipase C | H2O + inositol-P-ceramide B (C24) -> 1D-myo-inositol 1-phosphate + ceramide-2 (C24) | endoplasmic reticulum | 3.1.4.- | YALI0D18458g | 11006294, 18296751
IPS phospholipase C | H2O + inositol-P-ceramide B (C26) -> 1D-myo-inositol 1-phosphate + ceramide-2 (C26) | endoplasmic reticulum | 3.1.4.- | YALI0D18458g | 11006294, 18296751
IPS phospholipase C | H2O + inositol-P-ceramide C (C24) -> 1D-myo-inositol 1-phosphate + ceramide-3 (C24) | endoplasmic reticulum | 3.1.4.- | YALI0D18458g | 11006294, 18296751
IPS phospholipase C | H2O + inositol-P-ceramide C (C26) -> 1D-myo-inositol 1-phosphate + ceramide-3 (C26) | endoplasmic reticulum | 3.1.4.- | YALI0D18458g | 11006294, 18296751
IPS phospholipase C | H2O + inositol-P-ceramide D (C24) -> 1D-myo-inositol 1-phosphate + ceramide-4 (C24) | endoplasmic reticulum | 3.1.4.- | YALI0D18458g | 11006294, 18296751
IPS phospholipase C | H2O + inositol-P-ceramide D (C26) -> 1D-myo-inositol 1-phosphate + ceramide-4 (C26) | endoplasmic reticulum | 3.1.4.- | YALI0D18458g | 11006294, 18296751
serine palmitotransferase | L-serine + palmitoyl-CoA -> 3-ketosphinganine + CO2 + CoA | endoplasmic reticulum | 2.3.1.50 | YALI0F15345g and YALI0C03179g | 10713067, 18296751, 2066332, 8058731
3-dehydrosphinganine reductase | 3-ketosphinganine + 2 H+ + NADPH -> NADP(+) + sphinganine | endoplasmic reticulum | 1.1.1.102 | YALI0B17688g | 18296751, 9804843
ceramide-1 synthase (24C) | sphinganine + tetracosanoyl-CoA -> ceramide-1 (C24) + CoA + H+ | endoplasmic reticulum | 2.3.1.24 | YALI0F06424g | 11387200, 15692566, 18296751
ceramide-1 synthase (26C) | hexacosanoyl-CoA + sphinganine -> ceramide-1 (C26) + CoA + H+ | endoplasmic reticulum | 2.3.1.24 | YALI0F06424g | 11387200, 15692566, 18296751
phytosphingosine synthesis | H+ + NADPH + oxygen + sphinganine -> H2O + NADP(+) + phytosphingosine | endoplasmic reticulum | 1.-.-.- | YALI0E17347g | 18296751, 9368039
sphingolipid long chain base kinase (sphinganine) | ATP + sphinganine -> ADP + H+ + sphinganine 1-phosphate | endoplasmic reticulum | 2.7.1.91 | YALI0B11154g | 18296751, 9677363
sphinganine phosphate lyase | sphinganine 1-phosphate -> hexadecanal + O-phosphoethanolamine | endoplasmic reticulum | 4.1.2.27 | YALI0E28237g | 18296751, 9334171
sphingoid base-phosphate phosphatase (sphinganine 1-phosphatase) | H2O + sphinganine 1-phosphate -> phosphate + sphinganine | endoplasmic reticulum | 3.1.3.- | YALI0E21197g | 18296751, 9353337, 9419344

Genes: YALI0B17688g, YALI0E17347g, YALI0F06424g, YALI0D20262g, YALI0D18458g, YALI0E28237g, YALI0F15345g, YALI0C03179g, YALI0E21197g, YALI0B11154g